Arabidopsis (sysbiolux/ISB705MetabolicNetworkModeling): Pyruvate metabolism
Organism: Arabidopsis thaliana
14 reactions and 21 genes.
The model file names no subsystems; reactions are grouped by the subsystem or pathway that their identifiers have in BiGG, VMH, KEGG or MetaCyc, so a group may be only a fragment of its pathway.

- 2-Hydroxyethylenedicarboxylate → CO2 + Pyruvate_p. 2,3-biphosphoglycerate-independent phosphoglycerate mutase family protein / phosphoglyceromutase family protein, encoded by AT4G09520.
- ATP_x + Orthophosphate_p + Pyruvate_p → AMP_x + Phosphoenolpyruvate_p + Pyrophosphate_x. pyruvate phosphate dikinase family protein, encoded by PPDK.
- Acetyl adenylate + CoA_x ⇌ AMP_x + Acetyl-CoA. acetyl-CoA synthetase (acetate-CoA ligase), putative, encoded by ACS.
- Acetyl adenylate + CoA_x ⇌ AMP_x + Acetyl-CoA. acetyl-CoA synthetase (acetate-CoA ligase), putative, encoded by ACS.
- Acetyl-CoA + Glyoxylate + H2O_x → (S)-Malate_x + CoA_x. malate synthase, putative, encoded by MLS.
- (S)-Malate_x + NAD+_x → CO2 + NADH_x + Pyruvate_p. malate oxidoreductase, putative, no gene assigned.
- (S)-Malate_x + NADP+ → CO2 + NADPH + Pyruvate_p. malate oxidoreductase, putative, encoded by NAD-ME2.
- (S)-Malate_x + NADP+ → H+_x + NADPH + Oxaloacetate_x. malate dehydrogenase [NADP], chloroplast, putative, no gene assigned. Closed in the default model.
- (S)-Malate_x + NADP+ ⇌ H+_x + NADPH + Oxaloacetate_x. malate dehydrogenase [NADP], chloroplast, putative, no gene assigned.
- Orthophosphate_p + Oxaloacetate_x ⇌ CO2 + H2O_x + Phosphoenolpyruvate_p. phosphoenolpyruvate carboxylase, putative / PEP carboxylase, putative (PPC1), encoded by PPC1 or PPC4 or PPC2 or PPC3.
- (R)-S-Lactoylglutathione + H2O_x → (R)-Lactate + Glutathione. hydroxyacylglutathione hydrolase, mitochondrial / glyoxalase II (GLX2-1), no gene assigned.
- (R)-S-Lactoylglutathione ⇌ Glutathione + Methylglyoxal. lactoylglutathione lyase, putative / glyoxalase I, putative, no gene assigned.
- NDP + Phosphoenolpyruvate_p → Nucleoside triphosphate + Pyruvate_p. pyruvate kinase, putative, encoded by PKp3 or AT3G04050 or AT3G25960 or AT3G49160 or AT3G52990 or AT3G55650 or AT3G55810 or AT4G26390 or AT5G08570 or PKP-BETA1 or AT5G56350 or AT5G63680.
- ATP_x + Acetate_m ⇌ Acetyl adenylate + Pyrophosphate_x. acetyl-CoA synthetase (acetate-CoA ligase), putative, encoded by ACS.